Cell Envelope Biosynthesis in Erythrobacter litoralis DSM 8509
Subsystem of EMBL GEMs Erythrobacter litoralis DSM 8509, a genome-scale metabolic model of Erythrobacter litoralis DSM 8509. It holds 120 reactions and 41 genes.
The model file names no subsystems; reactions are grouped by the subsystem or pathway that their identifiers have in BiGG, VMH, KEGG or MetaCyc, so a group may be only a fragment of its pathway.

- Acetoacetyl-ACP + H+ + NADPH ⇌ (3R)-3-Hydroxyacyl-[acyl-carrier protein] + NADP+ in the cytosol. 3-oxoacyl-[acyl-carrier-protein] reductase (n-C4:0) (EC 1.1.1.100), encoded by WP_034901578.1 or WP_034902422.1 or WP_034903589.1 or WP_034904822.1 or WP_034905821.1.
- (3R)-3-Hydroxyacyl-[acyl-carrier protein] → But-2-enoyl-[acyl-carrier protein] + H2O in the cytosol. 3-hydroxyacyl-[acyl-carrier-protein] dehydratase (n-C4:0) (EC 4.2.1.58), encoded by WP_051697537.1.
- But-2-enoyl-[acyl-carrier protein] + H+ + NADH → Butyryl-ACP (n-C4:0ACP) + NAD+ in the cytosol. Enoyl-[acyl-carrier-protein] reductase (NADH) (n-C4:0) (EC 2.3.1.-), encoded by WP_034902172.1 or WP_034905919.1.
- Butyryl-ACP (n-C4:0ACP) + H+ + Malonyl-[acyl-carrier protein] → 3-Oxohexanoyl-[acyl-carrier protein] + Acyl carrier protein + CO2 in the cytosol. 3-oxoacyl-[acyl-carrier-protein] synthase (n-C6:0) (EC 2.3.1.86), encoded by WP_034900835.1 or WP_034900914.1 or WP_034903905.1.
- 3-Oxohexanoyl-[acyl-carrier protein] + H+ + NADPH ⇌ (R)-3-Hydroxyhexanoyl-[acyl-carrier protein] + NADP+ in the cytosol. 3-oxoacyl-[acyl-carrier-protein] reductase (n-C6:0) (EC 2.3.1.86), encoded by WP_034901578.1 or WP_034902422.1 or WP_034903589.1 or WP_034904822.1 or WP_034905821.1.
- (R)-3-Hydroxyhexanoyl-[acyl-carrier protein] → H2O + Trans-Hex-2-enoyl-[acyl-carrier protein] in the cytosol. 3-hydroxyacyl-[acyl-carrier-protein] dehydratase (n-C6:0) (EC 4.2.1.59), encoded by WP_051697537.1.
- H+ + NADH + Trans-Hex-2-enoyl-[acyl-carrier protein] → Hexanoyl-ACP (n-C6:0ACP) + NAD+ in the cytosol. Enoyl-[acyl-carrier-protein] reductase (NADH) (n-C6:0) (EC 2.3.1.-), encoded by WP_034902172.1 or WP_034905919.1.
- H+ + Hexanoyl-ACP (n-C6:0ACP) + Malonyl-[acyl-carrier protein] → 3-Oxooctanoyl-[acyl-carrier protein] + Acyl carrier protein + CO2 in the cytosol. 3-oxoacyl-[acyl-carrier-protein] synthase (n-C8:0) (EC 2.3.1.86), encoded by WP_034900835.1 or WP_034900914.1 or WP_034903905.1.
- 3-Oxooctanoyl-[acyl-carrier protein] + H+ + NADPH ⇌ (R)-3-Hydroxyoctanoyl-[acyl-carrier protein] + NADP+ in the cytosol. 3-oxoacyl-[acyl-carrier-protein] reductase (n-C8:0) (EC 2.3.1.86), encoded by WP_034901578.1 or WP_034902422.1 or WP_034903589.1 or WP_034904822.1 or WP_034905821.1.
- (R)-3-Hydroxyoctanoyl-[acyl-carrier protein] → H2O + Trans-Oct-2-enoyl-[acyl-carrier protein] in the cytosol. 3-hydroxyacyl-[acyl-carrier-protein] dehydratase (n-C8:0) (EC 4.2.1.59), encoded by WP_051697537.1.
- H+ + NADH + Trans-Oct-2-enoyl-[acyl-carrier protein] → NAD+ + Octanoyl-ACP (n-C8:0ACP) in the cytosol. Enoyl-[acyl-carrier-protein] reductase (NADH) (n-C8:0) (EC 2.3.1.-), encoded by WP_034902172.1 or WP_034905919.1.
- H+ + Malonyl-[acyl-carrier protein] + Octanoyl-ACP (n-C8:0ACP) → 3-Oxodecanoyl-[acyl-carrier protein] + Acyl carrier protein + CO2 in the cytosol. 3-oxoacyl-[acyl-carrier-protein] synthase (n-C10:0) (EC 2.3.1.86), encoded by WP_034900835.1 or WP_034900914.1 or WP_034903905.1.
- 3-Oxodecanoyl-[acyl-carrier protein] + H+ + NADPH ⇌ (R)-3-Hydroxydecanoyl-[acyl-carrier protein] + NADP+ in the cytosol. 3-oxoacyl-[acyl-carrier-protein] reductase (n-C10:0) (EC 2.3.1.86), encoded by WP_034901578.1 or WP_034902422.1 or WP_034903589.1 or WP_034904822.1 or WP_034905821.1.
- (R)-3-Hydroxydecanoyl-[acyl-carrier protein] → H2O + Trans-Dec-2-enoyl-[acyl-carrier protein] in the cytosol. 3-hydroxyacyl-[acyl-carrier-protein] dehydratase (n-C10:0) (EC 4.2.1.59), encoded by WP_051697537.1.
- H+ + NADH + Trans-Dec-2-enoyl-[acyl-carrier protein] → Decanoyl-ACP (n-C10:0ACP) + NAD+ in the cytosol. Enoyl-[acyl-carrier-protein] reductase (NADH) (n-C10:0) (EC 2.3.1.-), encoded by WP_034902172.1 or WP_034905919.1.
- Decanoyl-ACP (n-C10:0ACP) + H+ + Malonyl-[acyl-carrier protein] → 3-Oxododecanoyl-[acyl-carrier protein] + Acyl carrier protein + CO2 in the cytosol. 3-oxoacyl-[acyl-carrier-protein] synthase (n-C12:0) (EC 2.3.1.86), encoded by WP_034900835.1 or WP_034900914.1 or WP_034903905.1.
- 3-Oxododecanoyl-[acyl-carrier protein] + H+ + NADPH ⇌ (R)-3-Hydroxydodecanoyl-[acyl-carrier protein] + NADP+ in the cytosol. 3-oxoacyl-[acyl-carrier-protein] reductase (n-C12:0) (EC 2.3.1.86), encoded by WP_034901578.1 or WP_034902422.1 or WP_034903589.1 or WP_034904822.1 or WP_034905821.1.
- (R)-3-Hydroxydodecanoyl-[acyl-carrier protein] → H2O + Trans-Dodec-2-enoyl-[acyl-carrier protein] in the cytosol. 3-hydroxyacyl-[acyl-carrier-protein] dehydratase (n-C12:0) (EC 4.2.1.59), encoded by WP_051697537.1.
- H+ + NADH + Trans-Dodec-2-enoyl-[acyl-carrier protein] → Dodecanoyl-ACP (n-C12:0ACP) + NAD+ in the cytosol. Enoyl-[acyl-carrier-protein] reductase (NADH) (n-C12:0) (EC 2.3.1.-), encoded by WP_034902172.1 or WP_034905919.1.
- Dodecanoyl-ACP (n-C12:0ACP) + H+ + Malonyl-[acyl-carrier protein] → 3-Oxotetradecanoyl-[acyl-carrier protein] + Acyl carrier protein + CO2 in the cytosol. 3-oxoacyl-[acyl-carrier-protein] synthase (n-C14:0) (EC 2.3.1.86), encoded by WP_034900835.1 or WP_034900914.1 or WP_034903905.1.
- 3-Oxotetradecanoyl-[acyl-carrier protein] + H+ + NADPH ⇌ (R)-3-Hydroxytetradecanoyl-[acyl-carrier protein] + NADP+ in the cytosol. 3-oxoacyl-[acyl-carrier-protein] reductase (n-C14:0) (EC 2.3.1.86), encoded by WP_034901578.1 or WP_034902422.1 or WP_034903589.1 or WP_034904822.1 or WP_034905821.1.
- (R)-3-Hydroxytetradecanoyl-[acyl-carrier protein] → H2O + Trans-Tetradec-2-enoyl-[acyl-carrier protein] in the cytosol. 3-hydroxyacyl-[acyl-carrier-protein] dehydratase (n-C14:0) (EC 4.2.1.59), encoded by WP_051697537.1.
- H+ + NADH + Trans-Tetradec-2-enoyl-[acyl-carrier protein] → Myristoyl-ACP (n-C14:0ACP) + NAD+ in the cytosol. Enoyl-[acyl-carrier-protein] reductase (NADH) (n-C14:0) (EC 2.3.1.-), encoded by WP_034902172.1 or WP_034905919.1.
- H+ + Malonyl-[acyl-carrier protein] + Myristoyl-ACP (n-C14:0ACP) → 3-Oxohexadecanoyl-[acyl-carrier protein] + Acyl carrier protein + CO2 in the cytosol. 3-oxoacyl-[acyl-carrier-protein] synthase (n-C16:0) (EC 2.3.1.86), encoded by WP_034900835.1 or WP_034900914.1 or WP_034903905.1.
- 3-Oxohexadecanoyl-[acyl-carrier protein] + H+ + NADPH ⇌ R-3-hydroxypalmitoyl-[acyl-carrier protein] + NADP+ in the cytosol. 3-oxoacyl-[acyl-carrier-protein] reductase (n-C16:0) (EC 2.3.1.86), encoded by WP_034901578.1 or WP_034902422.1 or WP_034903589.1 or WP_034904822.1 or WP_034905821.1.
- R-3-hydroxypalmitoyl-[acyl-carrier protein] → H2O + Trans-Hexadec-2-enoyl-[acyl-carrier protein] in the cytosol. 3-hydroxyacyl-[acyl-carrier-protein] dehydratase (n-C16:0) (EC 4.2.1.59), encoded by WP_051697537.1.
- H+ + NADH + Trans-Hexadec-2-enoyl-[acyl-carrier protein] → NAD+ + Palmitoyl-ACP (n-C16:0ACP) in the cytosol. Enoyl-[acyl-carrier-protein] reductase (NADH) (n-C16:0) (EC 1.3.1.9), encoded by WP_034902172.1 or WP_034905919.1.
- H+ + Malonyl-[acyl-carrier protein] + Palmitoyl-ACP (n-C16:0ACP) → 3-Oxooctadecanoyl-[acyl-carrier protein] + Acyl carrier protein + CO2 in the cytosol. 3-oxoacyl-[acyl-carrier-protein] synthase (n-C18:0) (EC 2.3.1.41), encoded by WP_034900835.1 or WP_034900914.1 or WP_034903905.1.
- 3-Oxooctadecanoyl-[acyl-carrier protein] + H+ + NADPH ⇌ (R)-3-Hydroxyoctadecanoyl-[acyl-carrier protein] + NADP+ in the cytosol. 3-oxoacyl-[acyl-carrier-protein] reductase (n-C18:0) (EC 1.1.1.100), encoded by WP_034901578.1 or WP_034902422.1 or WP_034903589.1 or WP_034904822.1 or WP_034905821.1.
- (R)-3-Hydroxyoctadecanoyl-[acyl-carrier protein] → H2O + Trans-octadec-2-enoyl-[acyl-carrier protein] in the cytosol. 3-hydroxyacyl-[acyl-carrier-protein] dehydratase (n-C18:0) (EC 4.2.1.61), encoded by WP_051697537.1.
- H+ + NADH + Trans-octadec-2-enoyl-[acyl-carrier protein] → NAD+ + Octadecanoyl-ACP (n-C18:0ACP) in the cytosol. Enoyl-[acyl-carrier-protein] reductase (NADH) (n-C18:0) (EC 1.3.1.9), encoded by WP_034902172.1 or WP_034905919.1.
- H+ + NADPH + Trans-octadec-2-enoyl-[acyl-carrier protein] → NADP+ + Octadecanoyl-ACP (n-C18:0ACP) in the cytosol. Enoyl-[acyl-carrier-protein] reductase (NADPH) (n-C18:0) (EC 1.3.1.10), encoded by WP_034905919.1.
- Acyl carrier protein + ATP + Tetradecanoate (n-C14:0) → AMP + Myristoyl-ACP (n-C14:0ACP) + Diphosphate in the cytosol. Acyl-[acyl-carrier-protein] synthetase (n-C14:0) (EC 6.2.1.20), encoded by WP_034900891.1.
- Acyl carrier protein + ATP + Tetradecenoate (n-C14:1) → AMP + Diphosphate + Cis-tetradec-7-enoyl-[acyl-carrier protein] (n-C14:1) in the cytosol. Acyl-[acyl-carrier-protein] synthetase  (n-C14:1) (EC 6.2.1.20), encoded by WP_034900891.1.
- H+ + Malonyl-[acyl-carrier protein] + Cis-tetradec-7-enoyl-[acyl-carrier protein] (n-C14:1) → 3-oxo-cis-palm-9-eoyl-[acyl-carrier protein] + Acyl carrier protein + CO2 in the cytosol. 3-oxoacyl-[acyl-carrier-protein] synthase (n-C16:1) (EC 2.3.1.41), encoded by WP_034900835.1 or WP_034900914.1 or WP_034903905.1.
- 3-oxo-cis-palm-9-eoyl-[acyl-carrier protein] + H+ + NADPH → (R)-3-hydroxy-cis-palm-9-eoyl-[acyl-carrier protein] + NADP+ in the cytosol. 3-oxoacyl-[acyl-carrier-protein] reductase (n-C16:1) (EC 1.1.1.100), encoded by WP_034901578.1 or WP_034902422.1 or WP_034903589.1 or WP_034904822.1 or WP_034905821.1.
- (R)-3-hydroxy-cis-palm-9-eoyl-[acyl-carrier protein] → H2O + Trans-3-cis-9-palmitoleoyl-[acyl-carrier protein] in the cytosol. 3-hydroxyacyl-[acyl-carrier-protein] dehydratase (n-C16:1) (EC 4.2.1.61), encoded by WP_051697537.1.
- H+ + NADH + Trans-3-cis-9-palmitoleoyl-[acyl-carrier protein] → Cis-hexadec-9-enoyl-[acyl-carrier protein] (n-C16:1) + NAD+ in the cytosol. Enoyl-[acyl-carrier-protein] reductase (NADH) (n-C16:1) (EC 1.3.1.9), encoded by WP_034902172.1 or WP_034905919.1.
- H+ + Cis-hexadec-9-enoyl-[acyl-carrier protein] (n-C16:1) + Malonyl-[acyl-carrier protein] → 3-oxo-cis-vacc-11-enoyl-[acyl-carrier protein] + Acyl carrier protein + CO2 in the cytosol. 3-oxoacyl-[acyl-carrier-protein] synthase (n-C18:1) (EC 2.3.1.179), encoded by WP_034900835.1 or WP_034900914.1 or WP_034903905.1.
- 3-oxo-cis-vacc-11-enoyl-[acyl-carrier protein] + H+ + NADPH → (R)-3-hydroxy-cis-vacc-11-enoyl-[acyl-carrier protein] + NADP+ in the cytosol. 3-oxoacyl-[acyl-carrier-protein] reductase (n-C18:1) (EC 1.1.1.100), encoded by WP_034901578.1 or WP_034902422.1 or WP_034903589.1 or WP_034904822.1 or WP_034905821.1.
- (R)-3-hydroxy-cis-vacc-11-enoyl-[acyl-carrier protein] → H2O + Trans-3-cis-11-vacceoyl-[acyl-carrier protein] in the cytosol. 3-hydroxyacyl-[acyl-carrier-protein] dehydratase (n-C18:1) (EC 4.2.1.61), encoded by WP_051697537.1.
- H+ + NADH + Trans-3-cis-11-vacceoyl-[acyl-carrier protein] → NAD+ + Cis-octadec-11-enoyl-[acyl-carrier protein] (n-C18:1) in the cytosol. Enoyl-[acyl-carrier-protein] reductase (NADH) (n-C18:1) (EC 1.3.1.9), encoded by WP_034902172.1 or WP_034905919.1.
- H+ + NADPH + Trans-3-cis-11-vacceoyl-[acyl-carrier protein] → NADP+ + Cis-octadec-11-enoyl-[acyl-carrier protein] (n-C18:1) in the cytosol. Enoyl-[acyl-carrier-protein] reductase (NADPH) (n-C18:1) (EC 1.3.1.10), encoded by WP_034905919.1.
- Acyl carrier protein + ATP + Hexadecanoate (n-C16:0) → AMP + Palmitoyl-ACP (n-C16:0ACP) + Diphosphate in the cytosol. Acyl-[acyl-carrier-protein] synthetase  (n-C16:0) (EC 6.2.1.20), encoded by WP_034900891.1.
- Acyl carrier protein + ATP + Hexadecenoate (n-C16:1) → AMP + Cis-hexadec-9-enoyl-[acyl-carrier protein] (n-C16:1) + Diphosphate in the cytosol. Acyl-[acyl-carrier-protein] synthetase  (n-C16:1), encoded by WP_034900891.1.
- Acyl carrier protein + ATP + Octadecenoate (n-C18:1) → AMP + Cis-octadec-11-enoyl-[acyl-carrier protein] (n-C18:1) + Diphosphate in the cytosol. Acyl-[acyl-carrier-protein] synthetase  (n-C18:1), encoded by WP_034900891.1.
- Acyl carrier protein + ATP + Octadecanoate (n-C18:0) → AMP + Octadecanoyl-ACP (n-C18:0ACP) + Diphosphate in the cytosol. Acyl-[acyl-carrier-protein] synthetase  (n-C18:0) (EC 6.2.1.20), encoded by WP_034900891.1.
- Acyl carrier protein + ATP + Dodecanoate (n-C12:0) → AMP + Dodecanoyl-ACP (n-C12:0ACP) + Diphosphate in the cytosol. Acyl-[acyl-carrier-protein] synthetase  (n-C12:0) (EC 6.2.1.), encoded by WP_034900891.1.
- Acyl carrier protein + ATP + Decanoate (n-C10:0) → AMP + Decanoyl-ACP (n-C10:0ACP) + Diphosphate in the cytosol. Acyl-[acyl-carrier-protein] synthetase  (n-C10:0) (EC 6.2.1.20), encoded by WP_034900891.1.
- Acyl carrier protein + ATP + Octanoate (n-C8:0) → AMP + Octanoyl-ACP (n-C8:0ACP) + Diphosphate in the cytosol. Acyl-[acyl-carrier-protein] synthetase  (n-C8:0) (EC 6.2.1.), encoded by WP_034900891.1.
- H+ + NADPH + Trans-3-cis-9-palmitoleoyl-[acyl-carrier protein] → Cis-hexadec-9-enoyl-[acyl-carrier protein] (n-C16:1) + NADP+ in the cytosol. Enoyl-[acyl-carrier-protein] reductase (NADPH) (n-C16:1) (EC 1.3.1.10), encoded by WP_034905919.1.
- H+ + NADPH + Trans-Hexadec-2-enoyl-[acyl-carrier protein] → NADP+ + Palmitoyl-ACP (n-C16:0ACP) in the cytosol. Enoyl-[acyl-carrier-protein] reductase (NADPH) (n-C16:0) (EC 1.3.1.10), encoded by WP_034905919.1.
- H+ + NADPH + Trans-Tetradec-2-enoyl-[acyl-carrier protein] → Myristoyl-ACP (n-C14:0ACP) + NADP+ in the cytosol. Enoyl-[acyl-carrier-protein] reductase (NADPH) (n-C14:0) (EC 2.3.1.86), encoded by WP_034905919.1.
- H+ + NADPH + Trans-Dodec-2-enoyl-[acyl-carrier protein] → Dodecanoyl-ACP (n-C12:0ACP) + NADP+ in the cytosol. Enoyl-[acyl-carrier-protein] reductase (NADPH) (n-C12:0) (EC 2.3.1.86), encoded by WP_034905919.1.
- H+ + NADPH + Trans-Dec-2-enoyl-[acyl-carrier protein] → Decanoyl-ACP (n-C10:0ACP) + NADP+ in the cytosol. Enoyl-[acyl-carrier-protein] reductase (NADPH) (n-C10:0) (EC 2.3.1.86), encoded by WP_034905919.1.
- Trans-Dec-2-enoyl-[acyl-carrier protein] ⇌ Cis-dec-3-enoyl-[acyl-carrier protein] (n-C10:1) in the cytosol. Trans-2-decenoyl-ACP isomerase, encoded by WP_051697537.1.
- Cis-dec-3-enoyl-[acyl-carrier protein] (n-C10:1) + H+ + Malonyl-[acyl-carrier protein] → 3-oxo-cis-dodec-5-enoyl-[acyl-carrier protein] + Acyl carrier protein + CO2 in the cytosol. 3-oxoacyl-[acyl-carrier-protein] synthase (n-C12:1) (EC 2.3.1.41), encoded by WP_034900835.1 or WP_034900914.1 or WP_034903905.1.
- 3-oxo-cis-dodec-5-enoyl-[acyl-carrier protein] + H+ + NADPH → (R)-3-hydroxy-cis-dodec-5-enoyl-[acyl-carrier protein] + NADP+ in the cytosol. 3-oxoacyl-[acyl-carrier-protein] reductase (n-C12:1) (EC 1.1.1.100), encoded by WP_034901578.1 or WP_034902422.1 or WP_034903589.1 or WP_034904822.1 or WP_034905821.1.
- (R)-3-hydroxy-cis-dodec-5-enoyl-[acyl-carrier protein] → H2O + Trans-3-cis-5-dodecenoyl-[acyl-carrier protein] in the cytosol. 3-hydroxyacyl-[acyl-carrier-protein] dehydratase (n-C12:1) (EC 4.2.1.61), encoded by WP_051697537.1.
- H+ + NADH + Trans-3-cis-5-dodecenoyl-[acyl-carrier protein] → Cis-dodec-5-enoyl-[acyl-carrier protein] (n-C12:1) + NAD+ in the cytosol. Enoyl-[acyl-carrier-protein] reductase (NADH) (n-C12:1) (EC 1.3.1.9), encoded by WP_034902172.1 or WP_034905919.1.
- Cis-dodec-5-enoyl-[acyl-carrier protein] (n-C12:1) + H+ + Malonyl-[acyl-carrier protein] → 3-oxo-cis-myristol-7-eoyl-[acyl-carrier protein] + Acyl carrier protein + CO2 in the cytosol. 3-oxoacyl-[acyl-carrier-protein] synthase (n-C14:1) (EC 2.3.1.41), encoded by WP_034900835.1 or WP_034900914.1 or WP_034903905.1.
- 3-oxo-cis-myristol-7-eoyl-[acyl-carrier protein] + H+ + NADPH → (R)-3-hydroxy-cis-myristol-7-eoyl-[acyl-carrier protein] + NADP+ in the cytosol. 3-oxoacyl-[acyl-carrier-protein] reductase (n-C14:1) (EC 1.1.1.100), encoded by WP_034901578.1 or WP_034902422.1 or WP_034903589.1 or WP_034904822.1 or WP_034905821.1.
- (R)-3-hydroxy-cis-myristol-7-eoyl-[acyl-carrier protein] → H2O + Trans-3-cis-7-myristoleoyl-[acyl-carrier protein] in the cytosol. 3-hydroxyacyl-[acyl-carrier-protein] dehydratase (n-C14:1) (EC 4.2.1.61), encoded by WP_051697537.1.
- H+ + NADH + Trans-3-cis-7-myristoleoyl-[acyl-carrier protein] → NAD+ + Cis-tetradec-7-enoyl-[acyl-carrier protein] (n-C14:1) in the cytosol. Enoyl-[acyl-carrier-protein] reductase (NADH) (n-C14:1) (EC 1.3.1.9), encoded by WP_034902172.1 or WP_034905919.1.
- H+ + NADPH + Trans-3-cis-7-myristoleoyl-[acyl-carrier protein] → NADP+ + Cis-tetradec-7-enoyl-[acyl-carrier protein] (n-C14:1) in the cytosol. Enoyl-[acyl-carrier-protein] reductase (NADPH) (n-C14:1) (EC 1.3.1.10), encoded by WP_034905919.1.
- H+ + NADPH + Trans-3-cis-5-dodecenoyl-[acyl-carrier protein] → Cis-dodec-5-enoyl-[acyl-carrier protein] (n-C12:1) + NADP+ in the cytosol. Enoyl-[acyl-carrier-protein] reductase (NADPH) (n-C12:1) (EC 1.3.1.10), encoded by WP_034905919.1.
- H+ + NADPH + Trans-Oct-2-enoyl-[acyl-carrier protein] → NADP+ + Octanoyl-ACP (n-C8:0ACP) in the cytosol. Enoyl-[acyl-carrier-protein] reductase (NADPH) (n-C8:0) (EC 2.3.1.86), encoded by WP_034905919.1.
- H+ + NADPH + Trans-Hex-2-enoyl-[acyl-carrier protein] → Hexanoyl-ACP (n-C6:0ACP) + NADP+ in the cytosol. Enoyl-[acyl-carrier-protein] reductase (NADPH) (n-C6:0) (EC 2.3.1.86), encoded by WP_034905919.1.
- But-2-enoyl-[acyl-carrier protein] + H+ + NADPH → Butyryl-ACP (n-C4:0ACP) + NADP+ in the cytosol. Enoyl-[acyl-carrier-protein] reductase (NADPH) (n-C4:0) (EC 2.3.1.86), encoded by WP_034905919.1.
- 2 D-Alanine + ATP ⇌ ADP + D-Alanyl-D-alanine + H+ + Phosphate in the cytosol. D-alanine-D-alanine ligase (reversible) (EC 6.3.2.4), encoded by WP_034903511.1.
- D-Alanyl-D-alanine + ATP + UDP-N-acetylmuramoyl-L-alanyl-D-gamma-glutamyl-meso-2,6-diaminopimelate → ADP + H+ + Phosphate + UDP-N-acetylmuramoyl-L-alanyl-D-glutamyl-meso-2,6-diaminopimeloyl-D-alanyl-D-alanine in the cytosol. UDP-N-acetylmuramoyl-L-alanyl-D-glutamyl-meso-2,6-diaminopimeloyl-D-alanyl-D-alanine synthetase (EC 6.3.2.10), encoded by WP_051697932.1.
- Undecaprenyl phosphate + UDP-N-acetylmuramoyl-L-alanyl-D-glutamyl-meso-2,6-diaminopimeloyl-D-alanyl-D-alanine → Undecaprenyl-diphospho-N-acetylmuramoyl-L-alanyl-D-glutamyl-meso-2,6-diaminopimeloyl-D-alanyl-D-alanine + UMP in the cytosol. Phospho-N-acetylmuramoyl-pentapeptide-transferase (meso-2,6-diaminopimelate) (EC 2.7.8.13), encoded by WP_034903500.1.
- UDP-N-acetyl-D-glucosamine + Undecaprenyl-diphospho-N-acetylmuramoyl-L-alanyl-D-glutamyl-meso-2,6-diaminopimeloyl-D-alanyl-D-alanine → H+ + Undecaprenyl-diphospho-N-acetylmuramoyl-(N-acetylglucosamine)-L-ala-D-glu-meso-2,6-diaminopimeloyl-D-ala-D-ala + UDP in the cytosol. UDP-N-acetylglucosamine-N-acetylmuramyl-(pentapeptide)pyrophosphoryl-undecaprenol N-acetylglucosamine transferase (EC 2.4.1.227), encoded by WP_034903506.1.
- ATP [cytosol] + CoA [cytosol] + Decanoate (n-C10:0) [periplasm] + H+ [periplasm] → AMP [cytosol] + Decanoyl-CoA (n-C10:0CoA) [cytosol] + H+ [cytosol] + Diphosphate [cytosol]. Fatty-acid-CoA ligase (decanoate transport via vectoral Co-A coupling), encoded by WP_034904762.1 or WP_034905980.1.
- Decanoyl-CoA (n-C10:0CoA) + H2O → CoA + Decanoate (n-C10:0) + H+ in the cytosol. Fatty-acid-CoA thioesterase (decanoate) (EC 3.1.2.2), encoded by WP_034900603.1.
- ATP [cytosol] + CoA [cytosol] + Dodecanoate (n-C12:0) [periplasm] + H+ [periplasm] → AMP [cytosol] + Dodecanoyl-CoA (n-C12:0CoA) [cytosol] + H+ [cytosol] + Diphosphate [cytosol]. Fatty-acid-CoA ligase (dodecanoate transport via vectoral Co-A coupling), encoded by WP_034904762.1 or WP_034905980.1.
- Dodecanoyl-CoA (n-C12:0CoA) + H2O → CoA + Dodecanoate (n-C12:0) + H+ in the cytosol. Fatty-acid-CoA thioesterase (dodecanoate) (EC 3.1.2.2), encoded by WP_034900603.1.
- ATP [cytosol] + CoA [cytosol] + H+ [periplasm] + Tetradecanoate (n-C14:0) [periplasm] → AMP [cytosol] + H+ [cytosol] + Diphosphate [cytosol] + Tetradecanoyl-CoA (n-C14:0CoA) [cytosol]. Fatty-acid-CoA ligase (tetradecanoate transport via vectoral Co-A coupling), encoded by WP_034904762.1 or WP_034905980.1.
- H2O + Tetradecanoyl-CoA (n-C14:0CoA) → CoA + H+ + Tetradecanoate (n-C14:0) in the cytosol. Fatty-acid-CoA thioesterase (tetradecanoate) (EC 3.1.2.2), encoded by WP_034900603.1.
- ATP [cytosol] + CoA [cytosol] + H+ [periplasm] + Tetradecenoate (n-C14:1) [periplasm] → AMP [cytosol] + H+ [cytosol] + Diphosphate [cytosol] + Tetradecenoyl-CoA (n-C14:1CoA) [cytosol]. Fatty-acid-CoA ligase (tetradecenoate transport via vectoral Co-A coupling), encoded by WP_034904762.1 or WP_034905980.1.
- H2O + Tetradecenoyl-CoA (n-C14:1CoA) → CoA + H+ + Tetradecenoate (n-C14:1) in the cytosol. Fatty-acid-CoA thioesterase (tetradecenoate), encoded by WP_034900603.1.
- ATP [cytosol] + CoA [cytosol] + H+ [periplasm] + Hexadecanoate (n-C16:0) [periplasm] → AMP [cytosol] + H+ [cytosol] + Palmitoyl-CoA (n-C16:0CoA) [cytosol] + Diphosphate [cytosol]. Fatty-acid-CoA ligase (hexadecanoate transport via vectoral Co-A coupling), encoded by WP_034904762.1 or WP_034905980.1.
- H2O + Palmitoyl-CoA (n-C16:0CoA) → CoA + H+ + Hexadecanoate (n-C16:0) in the cytosol. Fatty-acid-CoA thioesterase (hexadecanoate) (EC 3.1.2.22), encoded by WP_034900603.1.
- ATP [cytosol] + CoA [cytosol] + H+ [periplasm] + Hexadecenoate (n-C16:1) [periplasm] → AMP [cytosol] + H+ [cytosol] + Hexadecenoyl-CoA (n-C16:1CoA) [cytosol] + Diphosphate [cytosol]. Fatty-acid-CoA ligase (hexadecenoate transport via vectoral Co-A coupling), encoded by WP_034904762.1 or WP_034905980.1.
- H2O + Hexadecenoyl-CoA (n-C16:1CoA) → CoA + H+ + Hexadecenoate (n-C16:1) in the cytosol. Fatty-acid-CoA thioesterase (hexadecenoate), encoded by WP_034900603.1.
- ATP [cytosol] + CoA [cytosol] + H+ [periplasm] + Octadecanoate (n-C18:0) [periplasm] → AMP [cytosol] + H+ [cytosol] + Diphosphate [cytosol] + Stearoyl-CoA (n-C18:0CoA) [cytosol]. Fatty-acid-CoA ligase (octadecanoate transport via vectoral Co-A coupling), encoded by WP_034904762.1 or WP_034905980.1.
- H2O + Stearoyl-CoA (n-C18:0CoA) → CoA + H+ + Octadecanoate (n-C18:0) in the cytosol. Fatty-acid-CoA thioesterase (octadecanoate) (EC 3.1.2.2), encoded by WP_034900603.1.
- ATP [cytosol] + CoA [cytosol] + H+ [periplasm] + Octadecenoate (n-C18:1) [periplasm] → AMP [cytosol] + H+ [cytosol] + Octadecenoyl-CoA (n-C18:1CoA) [cytosol] + Diphosphate [cytosol]. Fatty-acid-CoA ligase (octadecenoate transport via vectoral Co-A coupling), encoded by WP_034904762.1 or WP_034905980.1.
- H2O + Octadecenoyl-CoA (n-C18:1CoA) → CoA + H+ + Octadecenoate (n-C18:1) in the cytosol. Fatty-acid-CoA thioesterase (octadecenoate), encoded by WP_034900603.1.
- ATP [cytosol] + CoA [cytosol] + H+ [periplasm] + Hexanoate (n-C6:0) [periplasm] → AMP [cytosol] + H+ [cytosol] + Hexanoyl-CoA (n-C6:0CoA) [cytosol] + Diphosphate [cytosol]. Fatty-acid-CoA ligase (hexanoate transport via vectoral Co-A coupling), encoded by WP_034904762.1 or WP_034905980.1.
- H2O + Hexanoyl-CoA (n-C6:0CoA) → CoA + H+ + Hexanoate (n-C6:0) in the cytosol. Fatty-acid-CoA thioesterase (hexanoate), encoded by WP_034900603.1.
- ATP [cytosol] + CoA [cytosol] + H+ [periplasm] + Octanoate (n-C8:0) [periplasm] → AMP [cytosol] + H+ [cytosol] + Octanoyl-CoA (n-C8:0CoA) [cytosol] + Diphosphate [cytosol]. Fatty-acid-CoA ligase (octanoate transport via vectoral Co-A coupling), encoded by WP_034904762.1 or WP_034905980.1.
- H2O + Octanoyl-CoA (n-C8:0CoA) → CoA + H+ + Octanoate (n-C8:0) in the cytosol. Fatty-acid-CoA thioesterase (octanoate), encoded by WP_034900603.1.
- Acetyl-CoA + D-Glucosamine 1-phosphate → N-Acetyl-D-glucosamine 1-phosphate + CoA + H+ in the cytosol. Glucosamine-1-phosphate N-acetyltransferase (EC 2.3.1.157), encoded by WP_034903992.1.
- N-Acetyl-D-glucosamine 1-phosphate + H+ + UTP → Diphosphate + UDP-N-acetyl-D-glucosamine in the cytosol. UDP-N-acetylglucosamine diphosphorylase (EC 2.7.7.23), encoded by WP_034903992.1.
- Phosphoenolpyruvate + UDP-N-acetyl-D-glucosamine → Phosphate + UDP-N-acetyl-3-O-(1-carboxyvinyl)-D-glucosamine in the cytosol. UDP-N-acetylglucosamine 1-carboxyvinyltransferase (EC 2.5.1.7), encoded by WP_034902426.1.
- H+ + NADPH + UDP-N-acetyl-3-O-(1-carboxyvinyl)-D-glucosamine → NADP+ + UDP-N-acetylmuramate in the cytosol. UDP-N-acetylenolpyruvoylglucosamine reductase (EC 1.3.1.98), encoded by WP_081845632.1.
- L-Alanine + ATP + UDP-N-acetylmuramate → ADP + H+ + Phosphate + UDP-N-acetylmuramoyl-L-alanine in the cytosol. UDP-N-acetylmuramoyl-L-alanine synthetase (EC 6.3.2.8), encoded by WP_034903509.1 or WP_034905165.1.
- ATP + D-Glutamate + UDP-N-acetylmuramoyl-L-alanine → ADP + H+ + Phosphate + UDP-N-acetylmuramoyl-L-alanyl-D-glutamate in the cytosol. UDP-N-acetylmuramoyl-L-alanyl-D-glutamate synthetase (EC 6.3.2.9), encoded by WP_051697933.1.
- Meso-2,6-Diaminoheptanedioate + ATP + UDP-N-acetylmuramoyl-L-alanyl-D-glutamate → ADP + H+ + Phosphate + UDP-N-acetylmuramoyl-L-alanyl-D-gamma-glutamyl-meso-2,6-diaminopimelate in the cytosol. UDP-N-acetylmuramoyl-L-alanyl-D-glutamyl-meso-2,6-diaminopimelate synthetase (EC 6.3.2.13), encoded by WP_034903498.1.
- CTP + D-Glucose 1-phosphate + H+ ⇌ Diphosphate + CDP-glucose in the cytosol. Alpha-D-glucose cytidylyltransferase (EC 2.7.7.33), no gene assigned.
- CDP-glucose → H2O + CDP-4-dehydro-6-deoxy-D-glucose in the cytosol. CDP glucose 4 6 dehydratase (EC 4.2.1.45), no gene assigned.
- H+ + NADH + CDP-4-dehydro-6-deoxy-D-glucose → H2O + NAD+ + CDP-4-dehydro-3-6-dideoxy-D-glucose in the cytosol. CDP 4 dehydro 6 deoxyglucose reductase, no gene assigned.
- H+ + NADH + CDP-4-dehydro-3-6-dideoxy-D-glucose → NAD+ + CDP-abequose in the cytosol. CDP abequose synthase, no gene assigned.
- DTTP + D-Glucose 1-phosphate + H+ → DTDPglucose + Diphosphate in the cytosol. Glucose-1-phosphate thymidylyltransferase (EC 2.7.7.24), encoded by WP_081845715.1.
- DTDPglucose → DTDP-4-dehydro-6-deoxy-D-glucose + H2O in the cytosol. DTDPglucose 4,6-dehydratase (EC 4.2.1.46), encoded by WP_034905294.1.
- DTDP-4-dehydro-6-deoxy-D-glucose → DTDP-4-dehydro-6-deoxy-L-mannose in the cytosol. DTDP-4-dehydrorhamnose 3,5-epimerase (EC 5.1.3.13), encoded by WP_034905289.1.
- DTDP-4-dehydro-6-deoxy-L-mannose + H+ + NADPH → DTDP-L-rhamnose + NADP+ in the cytosol. DTDP-4-dehydrorhamnose reductase (EC 1.1.1.133), encoded by WP_034905292.1.
- D-Glucose 1-phosphate + H+ + UTP → Diphosphate + UDPglucose in the cytosol. UTP-glucose-1-phosphate uridylyltransferase (irreversible) (EC 2.7.7.9), encoded by WP_034902428.1.
- H2O + 2 NAD+ + UDPglucose → 3 H+ + 2 NADH + UDP-D-glucuronate in the cytosol. UDPglucose 6-dehydrogenase (EC 1.1.1.22), encoded by WP_034903298.1.
- D-Fructose 6-phosphate + L-Glutamine → D-Glucosamine 6-phosphate + L-Glutamate in the cytosol. Glutamine-fructose-6-phosphate transaminase (EC 2.6.1.16), encoded by WP_034900526.1.
- D-Glucosamine 1-phosphate ⇌ D-Glucosamine 6-phosphate in the cytosol. Phosphoglucosamine mutase (EC 5.4.2.10), encoded by WP_034905488.1.
- D-Glutamate ⇌ L-Glutamate in the cytosol. Glutamate racemase (EC 5.1.1.3), encoded by WP_034901027.1.
- H2O + 1D-myo-Inositol 1-phosphate → Myo-Inositol + Phosphate in the cytosol. Myo-inositol 1-phosphatase (EC 3.1.3.25), encoded by WP_034901188.1 or WP_034905694.1 or WP_034905889.1.
- Acetyl-CoA + Undecaprenyl diphosphate galactose-rhamnose-mannose-abequose → CoA + Undecaprenyl diphosphate galactose-rhamnose-mannose-abequose-acetyl in the cytosol. O-antigen Acetyl-Transferase, no gene assigned.
- H2O + Undecaprenyl diphosphate → H+ + Phosphate + Undecaprenyl phosphate in the cytosol. Undecaprenyl-diphosphatase, encoded by WP_034902363.1.
- H2O + Undecaprenyl diphosphate → H+ + Phosphate + Undecaprenyl phosphate in the extracellular space. Undecaprenyl-diphosphatase (periplasm), encoded by WP_034902363.1.
- Undecaprenyl phosphate [extracellular space] → Undecaprenyl phosphate [cytosol]. Undecaprenyl phosphate transport (external to cytoplasm), no gene assigned.
- GDP-D-mannose + H2O → GMP + 2 H+ + D-Mannose 1-phosphate in the cytosol. GDP-mannose phyrophosphatase (EC 3.6.1.21), no gene assigned.
- GDP + H+ + D-Mannose 1-phosphate → GDP-D-mannose + Phosphate in the cytosol. Mannose-1-phosphate guanylyltransferase (GDP) (EC 2.7.7.22), encoded by WP_034906780.1 or WP_081845548.1.